One subsystem of SRR9205699.asm1 (Gibbons-Lab/2021_microbiome_course_data), a genome-scale metabolic model of an organism or community that the file does not name: 3 reactions and 1 gene.
The model file names no subsystems; reactions are grouped by the subsystem or pathway that their identifiers have in BiGG, VMH, KEGG or MetaCyc, so a group may be only a fragment of its pathway.

reaction | equation | compartment | EC | gene rule | PMID
Adenosine 5'-phosphosulfate reductase; | Adenosine 5'-phosphosulfate + Reduced thioredoxin -> AMP + 2 H+ + Sulfite + Oxidized thioredoxin | cytosol | 1.8.4.10 | k141_47_217 | -
FMNH2 dependent monooxygenase  pentanesulfonate | Reduced FMN + O2 + Pentanesulfonate -> FMN C17H19N4O9P + H2O + H+ + Pentanal + Sulfite | cytosol | - | - | -
Metanesulfonate reductase  NADPH2 | Methanethiol + 3 H2O + 3 NADP+ <-> 4 H+ + Methanesulfonate + 3 NADPH | cytosol | 1.8.2.2 | - | -

Subsystem: Sulfur metabolism